AGORA2 Staphylococcus aureus subsp aureus VH60: Purine catabolism
Organism: Staphylococcus aureus subsp aureus VH60
10 reactions and 9 genes.

1. 5aizc decarboxylase (5AIZCDC), EC 4.1.1.21
   5-amino-1-(5-phospho-D-ribosyl)imidazole-4-carboxylate + proton => 5-amino-1-(5-phospho-D-ribosyl)imidazole + Carbon dioxide  (cytosol)
   Genes: (B705_RS0105105 and B705_RS0105110) or B705_RS0105110 or B705_RS0105105

2. adenosine hydrolase (ADNUC), EC 3.2.2.8
   Adenosine + Water => Adenine + D-ribose  (cytosol)
   Genes: B705_RS0108850

3. Purine-Nucleoside Phosphorylase (Deoxyadenosine) (PUNP2), EC 2.4.2.1
   2-deoxyadenosine + hydrogenphosphate <=> 2-Deoxy-D-ribose 1-phosphate + Adenine  (cytosol)
   Genes: B705_RS0109380 or B705_RS0103525

4. Purine-Nucleoside Phosphorylase (Deoxyguanosine) (PUNP4), EC 2.4.2.1, 2.4.2.4
   Deoxyguanosine + hydrogenphosphate <=> 2-Deoxy-D-ribose 1-phosphate + Guanine  (cytosol)
   Genes: B705_RS0103525 or B705_RS0109380

5. Purine-Nucleoside Phosphorylase (Deoxyinosine) (PUNP6), EC 2.4.2.1, 2.4.2.4
   Deoxyinosine + hydrogenphosphate <=> 2-Deoxy-D-ribose 1-phosphate + Hypoxanthine  (cytosol)
   Genes: B705_RS0109380 or B705_RS0103525

6. Purine-Nucleoside Phosphorylase (Inosine) (PUNP5), EC 2.4.2.1, 2.4.2.15
   Inosine + hydrogenphosphate <=> Hypoxanthine + alpha-D-Ribose 1-phosphate  (cytosol)
   Genes: B705_RS0109380 or B705_RS0103525

7. Purine-Nucleoside Phosphorylase (Guanosine) (PUNP3), EC 2.4.2.1, 2.4.2.15
   Guanosine + hydrogenphosphate <=> Guanine + alpha-D-Ribose 1-phosphate  (cytosol)
   Genes: B705_RS0109380 or B705_RS0103525

8. 5-Nucleotidase (IMP) (NTD11), EC 3.1.3.5, 3.1.3.99
   Water + IMP => Inosine + hydrogenphosphate  (cytosol)
   Genes: B705_RS0107805

9. xanthine phosphoribosyltransferase (XPPT), EC 2.4.2.22, 2.4.2.8
   5-Phospho-alpha-D-ribose 1-diphosphate + Xanthine => Diphosphate + Xanthosine 5-phosphate  (cytosol)
   Genes: 1226740.3.1128.peg

10. Xanthine phosphoribosyltransferase, reversible (XPPTr), EC 2.4.2.22, 2.4.2.8
   Diphosphate + Xanthosine 5-phosphate <=> 5-Phospho-alpha-D-ribose 1-diphosphate + Xanthine  (cytosol)
   Genes: B705_RS0112395 or B705_RS0106235

Genes: B705_RS0105105, B705_RS0105110, B705_RS0108850, B705_RS0107805, B705_RS0109380, B705_RS0103525, 1226740.3.1128.peg, B705_RS0112395, B705_RS0106235